Cell wall biosynthesis in Escherichia coli DEC14D
Subsystem of AGORA2 Escherichia coli DEC14D, a genome-scale metabolic model of Escherichia coli DEC14D, version 2.01. It holds 39 reactions and 37 genes.

1. R07384
   CMP + 2 H+ + Plasmenylethanolamine ⇌ 1-Alkenyl-2-acylglycerol + CDP-ethanolamine(1-)  (cytosol)
   Genes: WP_001440529.1 or BE27_RS00005

2. Ethanolamine ammonia-lyase, EC 4.3.1.7
   Ethanolamine → Acetaldehyde + Ammonium  (cytosol)
   Genes: (BE27_RS10600 or WP_000769961.1) or (BE27_RS10605 or WP_000372364.1) or (WP_000423729.1 or BE27_RS17365)

3. Ethanolamine phosphorylase, EC 4.99.1.-
   Ethanolamine + phosphate → (2-Aminoethyl)phosphonate + Hydrogen peroxide  (cytosol)
   Genes: BE27_RS06000

4. glucosamine-1-phosphate N-acetyltransferase, EC 2.3.1.157
   Acetyl-CoA + D-Glucosamine 1-phosphate → N-Acetyl-D-glucosamine 1-phosphate + CoA + H+  (cytosol)
   Genes: 868204.3.4322_5_4.peg

5. glutamine synthetase (uaaAgld), EC 6.3.1.2
   ATP + Ammonium + Undecaprenyl-diphospho-N-acetylmuramoyl-(N-acetylglucosamine)-L-alanyl-D-glutamyl-L-lysyl-D-alanyl-D-alanine → ADP + H+ + phosphate + Undecaprenyl-diphospho-N-acetylmuramoyl-(N-acetylglucosamine)-L-alanyl-D-glutaminyl-L-lysyl-D-alanyl-D-alanine  (cytosol)
   Genes: BE27_RS03395

6. 3-hydroxybutyryl-CoA dehydrogenase, EC 1.1.1.157
   3-hydroxyadipyl-CoA + NAD+ → 2 H+ + NADH + 3-Oxoadipyl-CoA  (cytosol)

7. Hexadecanoyl(palmitoyl)-glycerol-3-phosphate O-acyltransferase
   Glycerol 3-phosphate + fa6coa,Iso-C16:0 CoA Isohexadecanoyl-CoA ⇌ 1-hexadecanoyl-sn-glycerol 3-phosphate + CoA  (cytosol)
   Genes: (BE27_RS02190 or WP_001272796.1) or (BE27_RS07485 and BE27_RS17570)

8. phosphoglucosamine mutase, EC 5.4.2.10
   D-Glucosamine 1-phosphate ⇌ D-Glucosamine 6-phosphate  (cytosol)
   Genes: 868204.3.3707_3.peg

9. Stearoyl-glycerol-3-phosphate O-acyltransferase
   Glycerol 3-phosphate + Stearoyl-CoA (n-C18:0CoA) → 1-octadecanoyl-sn-glycerol 3-phosphate + CoA  (cytosol)
   Genes: (BE27_RS02190 or WP_001272796.1) or (BE27_RS17570 and BE27_RS07485)

10. Tetradecanoyl-CoA(myristoyl)-glycerol-3-phosphate O-acyltransferase
   Glycerol 3-phosphate + Tetradecanoyl-CoA (n-C14:0CoA) ⇌ 1-tetradecanoyl-sn-glycerol 3-phosphate + CoA  (cytosol)
   Genes: (BE27_RS02190 or WP_001272796.1) or (BE27_RS17570 and BE27_RS07485)

11. dTDP-4-amino-4,6-dideoxy-D-glucose transaminase, EC 2.6.1.59
   dTDP-4-dehydro-6-deoxy-alpha-D-glucose(2-) + L-glutamate → 2-Oxoglutarate + dTDP-4-amino-4,6-dideoxy-D-galactose  (cytosol)
   Genes: BE27_RS03825

12. dTDP-4-amino-4,6-dideoxy-D-glucose acetyltransferase, EC 2.3.1.210
   Acetyl-CoA + dTDP-4-amino-4,6-dideoxy-D-galactose → CoA + dTDP-4-acetamido-4,6-dideoxy-D-galactose + H+  (cytosol)
   Genes: BE27_RS03830

13. DTDP-4-Dehydrorhamnose 3, 5-Epimerase, EC 5.1.3.13
   dTDP-4-dehydro-6-deoxy-alpha-D-glucose(2-) → dTDP-4-dehydro-6-deoxy-L-mannose(2-)  (cytosol)

14. myristoyl-lipoteichoic acid synthesis (n=24), linked, N-acetylglucosamine substituted, EC 2.7.8.-
   Myristoyllipoteichoic acid (n=24), linked, unsubstituted + 24 UDP-N-acetyl-alpha-D-glucosamine(2-) ⇌ 24 H+ + Myristoyllipoteichoic acid (n=24), linked, N-acetyl-D-glucosamine + 24 UDP  (cytosol)
   Genes: BE27_RS03860

15. palmitoyl-lipoteichoic acid synthesis (n=24), linked, N-acetylglucosamine substituted, EC 2.7.8.-
   Palmitoyllipoteichoic acid (n=24), linked, unsubstituted + 24 UDP-N-acetyl-alpha-D-glucosamine(2-) ⇌ 24 H+ + Palmitoyllipoteichoic acid (n=24), linked, N-acetyl-D-glucosamine + 24 UDP  (cytosol)
   Genes: BE27_RS03860

16. stearoyl-lipoteichoic acid synthesis (n=24), linked, N-acetylglucosamine substituted, EC 2.7.8.-
   Stearoyllipoteichoic acid (n=24), linked, unsubstituted + 24 UDP-N-acetyl-alpha-D-glucosamine(2-) ⇌ 24 H+ + Stearoyllipoteichoic acid (n=24), linked, N-acetyl-D-glucosamine + 24 UDP  (cytosol)
   Genes: BE27_RS03860

17. anteisopentadecanoyl-lipoteichoic acid synthesis (n=24), linked, N-acetylglucosamine substituted, EC 2.7.8.-
   Anteisopentadecanoyllipoteichoic acid (n=24), linked, unsubstituted + 24 UDP-N-acetyl-alpha-D-glucosamine(2-) ⇌ Anteisopentadecanoyllipoteichoic acid (n=24), linked, N-acetyl-D-glucosamine + 24 H+ + 24 UDP  (cytosol)
   Genes: BE27_RS03860

18. anteisoheptadecanoyl-lipoteichoic acid synthesis (n=24), linked, N-acetylglucosamine substituted, EC 2.7.8.-
   Anteisoheptadecanoyllipoteichoic acid (n=24), linked, unsubstituted + 24 UDP-N-acetyl-alpha-D-glucosamine(2-) ⇌ Anteisoheptadecanoyllipoteichoic acid (n=24), linked, N-acetyl-D-glucosamine + 24 H+ + 24 UDP  (cytosol)
   Genes: BE27_RS03860

19. isotetradecanoyl-lipoteichoic acid synthesis (n=24), linked, N-acetylglucosamine substituted, EC 2.7.8.-
   Isotetradecanoyllipoteichoic acid (n=24), linked, unsubstituted + 24 UDP-N-acetyl-alpha-D-glucosamine(2-) ⇌ 24 H+ + Isotetradecanoyllipoteichoic acid (n=24), linked, N-acetyl-D-glucosamine + 24 UDP  (cytosol)
   Genes: BE27_RS03860

20. isopentadecanoyl-lipoteichoic acid synthesis (n=24), linked, N-acetylglucosamine substituted, EC 2.7.8.-
   Isopentadecanoyllipoteichoic acid (n=24), linked, unsubstituted + 24 UDP-N-acetyl-alpha-D-glucosamine(2-) ⇌ 24 H+ + Isopentadecanoyllipoteichoic acid (n=24), linked, N-acetyl-D-glucosamine + 24 UDP  (cytosol)
   Genes: BE27_RS03860

21. isohexadecanoyl-lipoteichoic acid synthesis (n=24), linked, N-acetylglucosamine substituted, EC 2.7.8.-
   Isohexadecanoyllipoteichoic acid (n=24), linked, unsubstituted + 24 UDP-N-acetyl-alpha-D-glucosamine(2-) ⇌ 24 H+ + Isohexadecanoyllipoteichoic acid (n=24), linked, N-acetyl-D-glucosamine + 24 UDP  (cytosol)
   Genes: BE27_RS03860

22. isoheptadecanoyl-lipoteichoic acid synthesis (n=24), linked, N-acetylglucosamine substituted, EC 2.7.8.-
   Isoheptadecanoyllipoteichoic acid (n=24), linked, unsubstituted + 24 UDP-N-acetyl-alpha-D-glucosamine(2-) ⇌ 24 H+ + Isoheptadecanoyllipoteichoic acid (n=24), linked, N-acetyl-D-glucosamine + 24 UDP  (cytosol)
   Genes: BE27_RS03860

23. UDP-N-acetylenolpyruvoylglucosamine reductase, EC 1.1.1.158
   H+ + NADPH + UDP-N-acetyl-3-O-(1-carboxyvinyl)-D-glucosamine → NADP+ + UDP-N-acetylmuramate  (cytosol)
   Genes: BE27_RS02635 or WP_001016663.1

24. UDP-N-acetylmuramoyl-L-alanine synthetase, EC 6.3.2.8
   L-alanine + ATP + UDP-N-acetylmuramate → ADP + H+ + phosphate + UDP-N-acetylmuramoyl-L-alanine  (cytosol)
   Genes: BE27_RS23240 or (WP_000044868.1 or WP_000919231.1)

25. UDP-N-acetylmuramoyl-L-alanyl-D-glutamate synthetase, EC 6.3.2.9
   ATP + D-Glutamate + UDP-N-acetylmuramoyl-L-alanine → ADP + H+ + phosphate + UDP-N-acetylmuramoyl-L-alanyl-D-glutamate  (cytosol)
   Genes: BE27_RS23255

26. UDP-N-acetylmuramoyl-L-alanyl-D-glutamate:L-lysine ligase
   ATP + L-lysine + UDP-N-acetylmuramoyl-L-alanyl-D-glutamate ⇌ ADP + H+ + phosphate + UDP-N-acetylmuramoyl-L-alanyl-alpha-D-glutamyl-L-lysine  (cytosol)
   Genes: BE27_RS08390 or WP_000192748.1

27. UDP-N-acetylmuramoyl-L-alanyl-D-glutamyl-meso-2,6-diaminopimelate synthetase, EC 6.3.2.13
   meso-2,6-Diaminoheptanedioate + ATP + UDP-N-acetylmuramoyl-L-alanyl-D-glutamate → ADP + H+ + phosphate + UDP-N-acetylmuramoyl-L-alanyl-D-gamma-glutamyl-meso-2,6-diaminopimelate  (cytosol)
   Genes: BE27_RS00015

28. UDP-N-acetylmuramoyl-L-alanyl-D-glutamyl-meso-2,6-diaminopimeloyl-D-alanyl-D-alanine synthetase, EC 6.3.2.15
   D-Alanyl-D-alanine + ATP + UDP-N-acetylmuramoyl-L-alanyl-D-gamma-glutamyl-meso-2,6-diaminopimelate → ADP + H+ + phosphate + UDP-N-acetylmuramoyl-L-alanyl-D-glutamyl-meso-2,6-diaminopimeloyl-D-alanyl-D-alanine  (cytosol)

29. phospho-N-acetylmuramoyl-pentapeptide-transferase (meso-2,6-diaminopimelate), EC 2.7.8.13
   Undecaprenyl phosphate + UDP-N-acetylmuramoyl-L-alanyl-D-glutamyl-meso-2,6-diaminopimeloyl-D-alanyl-D-alanine → Undecaprenyl-diphospho-N-acetylmuramoyl-L-alanyl-D-glutamyl-meso-2,6-diaminopimeloyl-D-alanyl-D-alanine + UMP  (cytosol)
   Genes: BE27_RS00005 or WP_001440529.1

30. UDP-N-acetylglucosamine-N-acetylmuramyl-(pentapeptide)pyrophosphoryl-undecaprenol N-acetylglucosamine transferase, EC 2.4.1.227
   UDP-N-acetyl-alpha-D-glucosamine(2-) + Undecaprenyl-diphospho-N-acetylmuramoyl-L-alanyl-D-glutamyl-meso-2,6-diaminopimeloyl-D-alanyl-D-alanine → H+ + Undecaprenyl-diphospho-N-acetylmuramoyl-(N-acetylglucosamine)-L-ala-D-glu-meso-2,6-diaminopimeloyl-D-ala-D-ala + UDP  (cytosol)
   Genes: BE27_RS23245 or WP_000016559.1

31. glutamine synthetase (uaagmda), EC 6.3.1.2
   ATP + Ammonium + Undecaprenyl-diphospho-N-acetylmuramoyl-(N-acetylglucosamine)-L-ala-D-glu-meso-2,6-diaminopimeloyl-D-ala-D-ala → ADP + H+ + phosphate + Undecaprenyl-diphospho-N-acetylmuramoyl-(N-acetylglucosamine)-L-alanyl-D-glutaminyl-meso-2,6-diaminopimeloyl-D-alanyl-D-alanine  (cytosol)
   Genes: BE27_RS03395

32. Peptidoglycan subunit synthesis
   Peptidoglycan polymer (n-1 subunits) + H+ + Undecaprenyl-diphospho-N-acetylmuramoyl-(N-acetylglucosamine)-L-ala-D-glu-meso-2,6-diaminopimeloyl-D-ala-D-ala → Peptidoglycan polymer (n subunits) + CO2 + Undecaprenyl diphosphate  (cytosol)
   Genes: BE27_RS22980 or BE27_RS05865

33. undecaprenyl-diphosphatase, EC 3.6.1.27
   H2O + Undecaprenyl diphosphate → H+ + phosphate + Undecaprenyl phosphate  (cytosol)
   Genes: WP_000892317.1 or BE27_RS07495 or WP_001305111.1

34. UDP-N-acetylglucosamine:undecaprenylphosphate N-acetylglucosamine -1-phosphate transferase, EC 2.7.8.33
   UDP-N-acetyl-alpha-D-glucosamine(2-) + Undecaprenyl phosphate → UMP + Undecaprenyl diphospho N-acetyl-glucosamine  (cytosol)
   Genes: BE27_RS03860

35. phospho-N-acetylmuramoyl-pentapeptide-transferase (gamma-glutamate), EC 2.7.8.13
   UDP-N-acetylmuramoyl-L-alanyl-gamma-D-glutamyl-L-lysyl-D-alanyl-D-alanine + Undecaprenyl phosphate → Undecaprenyl-diphospho-N-acetylmuramoyl-L-alanyl-gamma-D-glutamyl-L-lysyl-D-alanyl-D-alanine + UMP  (cytosol)
   Genes: BE27_RS00005 or WP_001440529.1

36. UDP-N-acetylglucosamine-N-acetylmuramyl-(pentapeptide)pyrophosphoryl-undecaprenol N-acetylglucosamine transferase, EC 2.4.1.227
   Undecaprenyl-diphospho-N-acetylmuramoyl-L-alanyl-gamma-D-glutamyl-L-lysyl-D-alanyl-D-alanine + UDP-N-acetyl-alpha-D-glucosamine(2-) → H+ + Undecaprenyl-diphospho-N-acetylmuramoyl-(N-acetylglucosamine)-L-alanyl-gamma-D-glutamyl-L-lysyl-D-alanyl-D-alanine + UDP  (cytosol)
   Genes: BE27_RS23245 or WP_000016559.1

37. glutamine synthetase (uaaGgla), EC 6.3.1.2
   ATP + Ammonium + Undecaprenyl-diphospho-N-acetylmuramoyl-(N-acetylglucosamine)-L-alanyl-gamma-D-glutamyl-L-lysyl-D-alanyl-D-alanine → ADP + H+ + phosphate + Undecaprenyl-diphospho-N-acetylmuramoyl-(N-acetylglucosamine)-L-alanyl-D-isoglutaminyl-L-lysyl-D-alanyl-D-alanine  (cytosol)
   Genes: BE27_RS03395

38. Undecaprenyl diphosphate synthase, EC 2.5.1.31
   Farnesyl diphosphate + 8 Isopentenyl diphosphate → 8 Diphosphate + Undecaprenyl diphosphate  (cytosol)
   Genes: BE27_RS22865

39. URFGTT, EC 2.1.1.-
   2-Octaprenyl-6-methoxy-1,4-benzoquinone + S-Adenosyl-L-methionine → 2-Octaprenyl-3-methyl-6-methoxy-1,4-benzoquinone + S-Adenosyl-L-homocysteine + H+  (cytosol)
   Genes: 868204.3.4411_13.peg